One subsystem of AGORA2 Streptococcus agalactiae BSU165, a genome-scale metabolic model of Streptococcus agalactiae BSU165, version 2.01: 18 reactions and 23 genes.

1. D-Arabinonate hydro-lyase
   D-Arabinonate <-> 2-Dehydro-3-deoxy-D-xylonate + H2O  (cytosol)
   Genes: WP_001270884.1

2. L-arabinitol:NADP oxidoreductase, EC 1.1.1.21
   L-arabinitol + NADP+ <-> L-arabinose + H+ + NADPH  (cytosol)
   Genes: SAG0106_RS121475

3. L-arabinose isomerase, EC 5.3.1.4
   L-arabinose <-> L-Ribulose  (cytosol)
   Genes: SAG0106_RS119995 or SAG0106_RS119825 or WP_001294263.1

4. 2-deoxy-D-gluconate 3-dehydrogenase
   2-Deoxy-D-gluconate + NAD+ <-> 3-Dehydro-2-deoxy-D-gluconate + H+ + NADH  (cytosol)
   Genes: SAG0106_RS119000

5. D-Gluconate:NAD+ 5-oxidoreductase
   D-gluconate + NAD+ <-> 5-Dehydro-D-gluconate + H+ + NADH  (cytosol)
   Genes: WP_000139169.1

6. ATP:D-galacturonate 1-phosphotransferase
   ATP + D-Galacturonate <-> ADP + D-Galacturonate 1-phosphate  (cytosol)
   Genes: udk [WP_001227823.1]

7. glucuronate isomerase (D-glucuronate), EC 5.3.1.12
   D-glucuronate <-> D-Fructuronate  (cytosol)
   Genes: WP_000885296.1 or SAG0106_RS118295

8. Mannonate oxidoreductase, EC 1.1.1.57
   D-Mannonate + NAD+ <-> D-Fructuronate + H+ + NADH  (cytosol)
   Genes: SAG0106_RS118285

9. glucuronate isomerase (D-galacturonate), EC 5.3.1.12
   D-Galacturonate <-> D-Tagaturonate  (cytosol)
   Genes: WP_000885296.1 or SAG0106_RS118295

10. D-mannonate hydrolyase, EC 4.2.1.8
   D-Mannonate -> 2-Dehydro-3-deoxy-D-gluconate + H2O  (cytosol)
   Genes: WP_000426045.1 or SAG0106_RS118290

11. 2-dehydro-3-deoxygluconokinase, EC 2.7.1.178, 2.7.1.45
   2-Dehydro-3-deoxy-D-gluconate + ATP -> 2-Dehydro-3-deoxy-D-gluconate 6-phosphate + ADP + H+  (cytosol)
   Genes: (SAG0106_RS118315 or SAG0106_RS118990) or SAG0106_RS117630

12. 2-deoxy-D-gluconate 3-dehydrogenase
   2-Dehydro-3-deoxy-D-gluconate + NAD+ <-> 2,5-Diketo-3-deoxy-D-gluconate + H+ + NADH  (cytosol)
   Genes: SAG0106_RS119000

13. L-ribulose-5-phosphate 3-epimerase, EC 5.1.3.22, 5.-.-.-
   L-Ribulose 5-phosphate <-> L-Xylulose 5-phosphate  (cytosol)
   Genes: 1154831.3.348_38.peg

14. L-ribulose-phosphate 4-epimerase, EC 5.1.3.4
   L-Ribulose 5-phosphate <-> D-xylulose 5-phosphate(2-)  (cytosol)
   Genes: SAG0106_RS119205 or WP_001129982.1

15. Rhamnulose-1-phosphate aldolase (xylulose-1-phosphate), EC 4.1.2.19
   L-Xylulose 1-phosphate -> Dihydroxyacetone phosphate + glycolaldehyde  (cytosol)
   Genes: SAG0106_RS119260

16. UDP galactose:undecaprenyl-phosphate galactose phosphotransferase
   Undecaprenyl phosphate + UDP-D-galactose(2-) <-> alpha-D-Galactosyl-diphosphoundecaprenol + UMP  (cytosol)
   Genes: SAG0106_RS112335

17. UDP-glucose 4,6-hydro-lyase (UDP-4-dehydro-6-deoxy-D-glucose-forming)
   UDPglucose <-> H2O + UDP-4-dehydro-6-deoxy-D-glucose  (cytosol)
   Genes: SAG0106_RS118290 or WP_000426045.1

18. xylose isomerase, EC 5.3.1.5
   aldehydo-D-xylose <-> D-xylulose  (cytosol)
   Genes: SAG0106_RS115515 or QOR44_RS02235 [WP_000148892.1]

Subsystem: Pentose and glucuronate interconversions